One subsystem of iHsaEC21 (MSBIDynamics/HMPV-Host-VBOF), a genome-scale metabolic model of an organism or community that the file does not name: 4 reactions and 82 genes.
The model file names no subsystems; reactions are grouped by the subsystem or pathway that their identifiers have in BiGG, VMH, KEGG or MetaCyc, so a group may be only a fragment of its pathway.

1. NADH-DEHYDROG-A-RXN, EC 7.1.1.2
   a ubiquinone <-> an ubiquinol  (CCO-MIT-IMEM)
   Genes: NDUFS4 [HS09048] or NDUFC2-KCTD14 [G66_46829] or NDUFS5 [HS09799] or ND1 [HS17771] or ND3 [HS17776] or ND4 [HS17778] or ND6 [HS17780] or NDUFS3 [G66_32694] or NDUFA11 [HS16402] or NDUFAF2 [HS15164] or NDUFB11 [HS14193] or NDUFAF1 [HS06398] or NDUFAF4 [HS13094] or NDUFV3 [HS08459] or NDUFA6 [HS00037] or NDUFA1 [HS04875] or HS17235 or NDUFA12 [HS03370] or NDUFA3 [HS10204] or NDUFA13 [HS05364] or NDUFB7 [HS01908] or NDUFA7 [HS09632] or NDUFS7 [HS03864] or NDUFA11 [HS11922] or NDUFV2 [HS11253] or HS16463 or NDUFB10 [HS06786] or NDUFB1 [HS09306] or HS16828 or HS17072 or NDUFA9 [HS06589] or NDUFC2 [HS07729] or NDUFS8 [HS03332] or NDUFV1 [HS09641] or HS16135 or HS17481 or NDUFB8 [HS09335] or NDUFA8 [HS04297] or NDUFB6 [HS09208] or NDUFB9 [HS07466] or NDUFB2 [HS01679] or HS16080 or NDUFA5 [HS05206] or HS15241 or HS13575 or NDUFA2 [HS05539] or HS15997 or NDUFC1 [HS03223] or HS13127 or NDUFB5 [HS06175] or NDUFB4 [HS00843] or HS14053 or NDUFA10 [HS05385] or HS17222 or NDUFS1 [HS00422] or NDUFB3 [HS04271] or HS16554 or NDUFS2 [HS08339] or HS13941 or MT-ND6 [HS00036] or MT-ND5 [HS00035] or MT-ND4L [HS00034] or MT-ND4 [HS00033] or MT-ND3 [HS00032] or MT-ND2 [HS00031] or MT-ND1 [HS00030] or DHODH [HS02434]

2. NQOR-RXN, EC 1.6.5.2
   an electron-transfer quinone [CCO-CYTOSOL] + NAD(P)H [CCO-IN] <-> an electron-transfer quinol [CCO-CYTOSOL] + NAD(P)+ [CCO-IN]
   Genes: CRYZL1 [G66_47564] or CBR4 [HS07256] or TP53I3 [HS03836] or CRYZ [HS04055] or NQO1 [HS01604] or NQO2 [HS04802]

3. 1.10.2.2-RXN, EC 7.1.1.8
   2 an oxidized c-type cytochrome [CCO-OUT] + an ubiquinol [CCO-CYTOSOL] <-> 2 a reduced c-type cytochrome [CCO-OUT] + a ubiquinone [CCO-CYTOSOL]
   Genes: UQCR11 [HS05111] and UQCR10 [HS15855] and UQCRQ [HS09077] and UQCRB [HS08128] and UQCRH [HS10708] and UQCRC2 [HS06753] and UQCRC1 [HS00277] and UQCRFS1 [HS09867] and CYC1 [HS11349] and MT-CYB [HS00029]

4. CYTOCHROME-C-OXIDASE-RXN, EC 7.1.1.9
   4 a reduced c-type cytochrome [CCO-OUT] + oxygen [CCO-IN] <-> 4 an oxidized c-type cytochrome [CCO-OUT] + 2 H2O [CCO-IN]

Genes: UQCR11, UQCR10, UQCRQ, UQCRB, UQCRH, UQCRC2, UQCRC1, UQCRFS1, CYC1, MT-CYB, NDUFS4, NDUFC2-KCTD14, NDUFS5, ND1, ND3, ND4, ND6, NDUFS3, NDUFA11, NDUFAF2, NDUFB11, NDUFAF1, NDUFAF4, NDUFV3, NDUFA6, NDUFA1, HS17235, NDUFA12, NDUFA3, NDUFA13, NDUFB7, NDUFA7, NDUFS7, NDUFV2, HS16463, NDUFB10, NDUFB1, HS16828, HS17072, NDUFA9, NDUFC2, NDUFS8, NDUFV1, HS16135, HS17481, NDUFB8, NDUFA8, NDUFB6, NDUFB9, NDUFB2, HS16080, NDUFA5, HS15241, HS13575, NDUFA2, HS15997, NDUFC1, HS13127, NDUFB5, NDUFB4, HS14053, NDUFA10, HS17222, NDUFS1, NDUFB3, HS16554, NDUFS2, HS13941, MT-ND6, MT-ND5, MT-ND4L, MT-ND4, MT-ND3, MT-ND2, MT-ND1, DHODH, CRYZL1, CBR4, TP53I3, CRYZ, NQO1, NQO2

Subsystem: aerobic respiration I (cytochrome c)